Cardiolipin Biosynthesis CL(13:0/16:0/i-18:0/24:0) (SMP0622103)

Organism: Rattus norvegicus
Category: Metabolite Pathway / Metabolic
Propagated by homology from SMP0195181

Summary
Cardiolipin (CL) is an important component of the inner mitochondrial membrane where it constitutes about 20% of the total lipid composition. It is essential for the optimal function of numerous enzymes that are involved in mitochondrial energy metabolism (Wikipedia). Cardiolipin biosynthesis occurs mainly in the mitochondria, but there also exists an alternative synthesis route for CDP-diacylglycerol that takes place in the endoplasmic reticulum. This second route may supplement this pathway. All membrane-localized enzymes are coloured dark green in the image. First, dihydroxyacetone phosphate (or glycerone phosphate) from glycolysis is used by the cytosolic enzyme glycerol-3-phosphate dehydrogenase [NAD(+)] to synthesize sn-glycerol 3-phosphate. Second, the mitochondrial outer membrane enzyme glycerol-3-phosphate acyltransferase esterifies an acyl-group to the sn-1 position of sn-glycerol 3-phosphate to form 1-acyl-sn-glycerol 3-phosphate (lysophosphatidic acid or LPA). Third, the enzyme 1-acyl-sn-glycerol-3-phosphate acyltransferase converts LPA into phosphatidic acid (PA or 1,2-diacyl-sn-glycerol 3-phosphate) by esterifying an acyl-group to the sn-2 position of the glycerol backbone. PA is then transferred to the inner mitochondrial membrane to continue cardiolipin synthesis. Fourth, magnesium-dependent phosphatidate cytidylyltransferase catalyzes the conversion of PA into CDP-diacylglycerol. Fifth, CDP-diacylglycerol--glycerol-3-phosphate 3-phosphatidyltransferase synthesizes phosphatidylglycerophosphate (PGP). Sixth, phosphatidylglycerophosphatase and protein-tyrosine phosphatase dephosphorylates PGP to form phosphatidylglycerol (PG). Last, cardiolipin synthase catalyzes the synthesis of cardiolipin by transferring a phosphatidyl group from a second CDP-diacylglycerol to PG. It requires a divalent metal cation cofactor.

References
PMID 15057822, PMID 22673903, PMID 15489334, PMID 15632090